Polyketide sugar unit biosynthesis - Formosa sp. Hel3_A1_48
KEGG pathway foh00523
Organism: Formosa sp. Hel3_A1_48 (Prokaryotes > Bacteria > Bacteroidota > Formosa)
Derived from the reference map by orthology, which does not show that the pathway is active here.
Class: Metabolism > Metabolism of terpenoids and polyketides

## dTDP-L-Rha biosynthesis, Glc-1P => dTDP-L-Rha (module M00793, complete in this genome)
1) D-Glucose 1-phosphate => dTDP-glucose. dTTP + D-Glucose 1-phosphate <=> Diphosphate + dTDP-glucose (R02328, EC 2.7.7.24). Catalysed by glucose-1-phosphate thymidylyltransferase: FORMA_15960.
2) dTDP-glucose => dTDP-4-oxo-6-deoxy-D-glucose. dTDP-glucose <=> dTDP-4-oxo-6-deoxy-D-glucose + H2O (R06513, EC 4.2.1.46). Catalysed by dTDP-glucose 4,6-dehydratase: FORMA_12300, FORMA_15950.
3) dTDP-4-oxo-6-deoxy-D-glucose <=> dTDP-4-dehydro-beta-L-rhamnose (R06514, EC 5.1.3.13). Catalysed by dTDP-4-dehydrorhamnose 3,5-epimerase: FORMA_12110.
4) dTDP-4-dehydro-beta-L-rhamnose => dTDP-L-rhamnose. dTDP-L-rhamnose + NADP+ <=> dTDP-4-dehydro-beta-L-rhamnose + NADPH + H+ (R02777, EC 1.1.1.133). Catalysed by dTDP-4-dehydrorhamnose reductase: FORMA_12120.

## Modules complete in this genome
* dTDP-L-Rha biosynthesis, Glc-1P => dTDP-L-Rha (M00793)
